reduced_model_S19 (LewisLabUCSD/iCHO3K): OXIDATIVE PHOSPHORYLATION
Organism: an organism or community that the file does not name
4 reactions and 43 genes.

reaction | equation | compartment | EC | gene rule | PMID
cytochrome c oxidase, mitochondrial Complex IV | 7.92 H+ [mitochondrion] + o2 [mitochondrion] + 4 ferrocytochrome c [mitochondrion] -> 1.96 h2o [mitochondrion] + 4 ferricytochrome c [mitochondrion] + 4 H+ [mitochondrial intermembrane space] + 0.02 superoxide anion [mitochondrion] | several | - | COX1 and COX2 and COX3 and LOC100770670 and LOC100757022 and LOC100765757 and LOC100768321 and LOC100764001 and LOC100757101 and (LOC100766809 or LOC100768457) and LOC113837268 and LOC103161269 and (LOC100756540 or LOC100767351) and (LOC100764866 or LOC100772782) and LOC103158861 and (LOC100756118 or LOC100759281) and LOC100755207 and LOC100767292 and LOC100764018 and LOC100762701 and LOC100761465 and LOC100759549 and LOC100766959 and LOC100761903 and LOC100756398 and LOC100763079 and LOC100772471 and LOC100751499 and LOC100758725 and LOC100758878 and LOC100768660 and LOC100769017 | -
Complex II reaction for respiratory chain | ubiquinone-10 + FADH2 -> ubiquinol-10 + FAD | mitochondrion | - | Etfdh or (Etfb and Etfa) | -
inorganic diphosphatase | diphosphate + h2o -> H+ + 2 phosphate | cytosol | 3.6.1.1 | Ppa1 or Lhpp or Prune1 | -
inorganic diphosphatase | h2o + diphosphate -> H+ + 2 phosphate | mitochondrion | 3.6.1.1 | LOC100756805 | -